Pathway: Glycerolipid metabolism - Bacillus sp. RZ2MS9
KEGG pathway bacr00561
Organism: Bacillus sp. RZ2MS9 (Prokaryotes > Bacteria > Bacilli > Bacillus)
Projected from a reference pathway through KEGG orthologs, so not all of it need apply to this organism.
Only part of this genome's gene assignments is listed here.
Class: Metabolism > Lipid metabolism

Reactions
* Glycerol => sn-Glycerol 3-phosphate. ATP + Glycerol <=> ADP + sn-Glycerol 3-phosphate (R00847, EC 2.7.1.30). Catalysed by glycerol kinase: glpK (BHV55_05595).
